# Folate transport and metabolism - Streptococcus pneumoniae SPN034156 (serotype 3)
KEGG pathway spne04981
Organism: Streptococcus pneumoniae SPN034156 (serotype 3) (Prokaryotes > Bacteria > Bacilli > Streptococcus)
Genes are placed on KEGG's reference pathway by orthology. The organism may not use every step.
Class: Organismal Systems > Digestive system

Genes:
  dyr (SPN034156_04680): dihydrofolate reductase [K00287; EC 1.5.1.3]
  thyA (SPN034156_16630): thymidylate synthase [K00560; EC 2.1.1.45]
  glyA (SPN034156_00100): serine hydroxymethyltransferase [K00600; EC 2.1.2.1]
  SPN034156_09290: 5-formyltetrahydrofolate cyclo-ligase family protein [K01934; EC 6.3.3.2]
